One subsystem of AGORA 1.03 Bacillus amyloliquefaciens subsp. amyloliquefaciens DC-12, a genome-scale metabolic model of Bacillus amyloliquefaciens subsp. amyloliquefaciens DC-12: 6 reactions and 4 genes.

- Arabinotriose + 2 H2O => 3 L-arabinose in the extracellular space. arabinotriose arabinosidase, encoded by g.207940.CDS.2322 or g.207940.CDS.1970.
- H2O + mannotriose (beta-1,4) <=> D-Galactose + Melibiose in the cytosol. Alpha-galactosidase (EC 3.2.1.22), encoded by g.207940.CDS.2456.
- H2O + Stachyose <=> D-Galactose + Raffinose in the cytosol. a-galactosidase (stachyose), encoded by g.207940.CDS.2456.
- H2O + Raffinose => D-Galactose + Sucrose in the cytosol. Raffinose galactohydrolase (EC 3.2.1, 3.2.1.22), encoded by g.207940.CDS.2456.
- H2O + Sucrose => D-Fructose + D-glucose in the cytosol. sucrose hydrolyzing enzyme (EC 2.4.1.10, 2.4.1.4, 2.4.1.9), encoded by g.207940.CDS.3866.
- H2O + Melibiose => D-Galactose + D-glucose in the cytosol. a-galactosidase (melibiose) (EC 3.2.1.22), encoded by g.207940.CDS.2456.

Genes: g.207940.CDS.2322, g.207940.CDS.1970, g.207940.CDS.2456, g.207940.CDS.3866

Subsystem: Plant polysaccharide degradation